Path2Models BMID000000142335: Glycolysis / Gluconeogenesis
Organism: Mycobacterium tuberculosis 7199-99
37 reactions and 42 genes.
The model assigns no subsystems; reactions are grouped by the KEGG pathway of their KEGG reaction, so a group may be only a fragment of its pathway. Arrows are two-way because the pipeline did not curate directions.

reaction | equation | compartment | EC | gene rule | PMID
D-fructose-1,6-bisphosphate D-glyceraldehyde-3-phosphate-lyase (glycerone-phosphate-forming) | D-fructofuranose 1,6-bisphosphate(4-) <=> D-glyceraldehyde 3-phosphate + glycerone phosphate | intracellular | 4.1.2.13 | MT7199_0369 | -
D-glyceraldehyde-3-phosphate:NAD+ oxidoreductase (phosphorylating) | H(+) + NADH(2-) + 3-phosphonato-D-glyceroyl phosphate(4-) <=> D-glyceraldehyde 3-phosphate + NAD(+) + phosphate | intracellular | 1.2.1.12, 1.2.1.13, 1.2.1.59 | MT7199_1467 | -
D-glyceraldehyde-3-phosphate aldose-ketose-isomerase | glycerone phosphate <=> D-glyceraldehyde 3-phosphate | intracellular | 5.3.1.1 | MT7199_1469 | -
D-glyceraldehyde-3-phosphate:NADP+ oxidoreductase (phosphorylating) | H(+) + 3-phosphonato-D-glyceroyl phosphate(4-) + NADPH <=> NADP(+) + D-glyceraldehyde 3-phosphate + phosphate | intracellular | 1.2.1.13, 1.2.1.59 | MT7199_1467 | -
Ethanol:NADP+ oxidoreductase | H(+) + NADPH + acetaldehyde <=> ethanol + NADP(+) | intracellular | 1.1.1.1, 1.1.1.184, 1.1.1.191, 1.1.1.2, 1.1.1.21, 1.1.1.215, 1.1.1.263, 1.1.1.265, 1.1.1.283, 1.1.1.71, 1.1.1.72, 1.1.1.79, 1.1.1.91 | MT7199_0782 or MT7199_1888 or MT7199_3120 | -
ethanol:NAD+ oxidoreductase | H(+) + NADH(2-) + acetaldehyde <=> ethanol + NAD(+) | intracellular | 1.1.1.1, 1.1.1.6, 1.1.1.71, 1.1.1.78 | MT7199_0782 or MT7199_1888 or MT7199_3120 | -
ethanol:cytochrome c oxidoreductase | 2 H(+) + 2 ferrocytochrome c + acetaldehyde <=> 2 ferricytochrome c + ethanol | intracellular | 1.1.2.8 | MT7199_0782 or MT7199_1888 or MT7199_3120 | -
ethanol:cytochrome c oxidoreductase | 2 H(+) + 2 a reduced cytochrome cL + acetaldehyde <=> ethanol + 2 Cytochrome cL | intracellular | 1.1.2.7 | MT7199_0782 or MT7199_1888 or MT7199_3120 | -
enzyme N6-(dihydrolipoyl)lysine:NAD+ oxidoreductase | H(+) + NADH(2-) + Enzyme N6-(lipoyl)lysine <=> dihydrolipoylprotein + NAD(+) | intracellular | 1.8.1.4 | MT7199_0471 or MT7199_0815 or MT7199_3345 or MT7199_2245 or MT7199_2487 or MT7199_2488 or MT7199_0862 or MT7199_2273 or MT7199_2526 or MT7199_2527 or MT7199_2528 | -
acetyl-CoA:enzyme N6-(dihydrolipoyl)lysine S-acetyltransferase | dihydrolipoylprotein + acetyl-CoA(4-) <=> CoA + [Dihydrolipoyllysine-residue acetyltransferase] S-acetyldihydrolipoyllysine | intracellular | 2.3.1.12 | MT7199_2526 or MT7199_0471 or MT7199_0815 or MT7199_0862 or MT7199_2273 or MT7199_2527 or MT7199_2528 or MT7199_3345 | -
R03270 | H(+) + [Dihydrolipoyllysine-residue acetyltransferase] S-acetyldihydrolipoyllysine + Thiamine diphosphate <=> 2-Hydroxyethyl-ThPP + Enzyme N6-(lipoyl)lysine | intracellular | 1.2.4.1 | MT7199_0862 or MT7199_2273 or MT7199_2527 or MT7199_2528 or MT7199_0471 or MT7199_0815 or MT7199_2526 or MT7199_3345 | -
pyruvate:thiamin diphosphate acetaldehydetransferase (decarboxylating) | H(+) + H(+) + pyruvate + Thiamine diphosphate <=> CO(2) + 2-Hydroxyethyl-ThPP | intracellular | 1.2.4.1, 2.2.1.6, 4.1.1.1 | MT7199_0862 or MT7199_2273 or MT7199_2527 or MT7199_2528 or MT7199_1846 or MT7199_3039 or MT7199_3040 or MT7199_3533 or MT7199_3570 or MT7199_0471 or MT7199_0815 or MT7199_2526 or MT7199_3345 | -
GTP:oxaloacetate carboxy-lyase (adding GTP;phosphoenolpyruvate-forming) | H(+) + oxaloacetate + GTP <=> CO(2) + GDP(2-) + phosphoenolpyruvate | intracellular | 4.1.1.32 | MT7199_0215 | -
ITP:oxaloacetate carboxy-lyase (adding ITP; phosphoenolpyruvate-forming) | H(+) + CO(2) + phosphoenolpyruvate + IDP <=> ITP(3-) + oxaloacetate | intracellular | 4.1.1.32, 4.1.1.49 | MT7199_0215 | -
ATP:oxaloacetate carboxy-lyase (transphosphorylating;phosphoenolpyruvate-forming) | CO(2) + ADP + phosphoenolpyruvate <=> ATP + oxaloacetate | intracellular | 4.1.1.49 | MT7199_0215 | -
pyruvate:ferredoxin 2-oxidoreductase (CoA-acetylating) | H(+) + CO(2) + reduced ferredoxin + acetyl-CoA(4-) <=> CoA + oxidized ferredoxin + pyruvate | intracellular | 1.2.7.-, 1.2.7.1 | MT7199_0471 or MT7199_0815 or MT7199_0862 or MT7199_2273 or MT7199_2526 or MT7199_2527 or MT7199_2528 or MT7199_3345 | -
ATP:pyruvate 2-O-phosphotransferase | pyruvate + ATP <=> H(+) + ADP + phosphoenolpyruvate | intracellular | 2.7.1.40 | MT7199_1637 or MT7199_2478 | -
2-phospho-D-glycerate hydro-lyase (phosphoenolpyruvate-forming) | H2O + phosphoenolpyruvate <=> 2-phospho-D-glycerate | intracellular | 4.2.1.11 | MT7199_1047 | -
2-Phospho-D-glycerate 2,3-phosphomutase | 3-phospho-D-glycerate <=> 2-phospho-D-glycerate | intracellular | 5.4.2.1, 5.4.2.4 | MT7199_0499 or MT7199_2259 or MT7199_2451 or MT7199_3253 or MT7199_3906 | -
(S)-Lactate:NAD+ oxidoreductase | H(+) + NADH(2-) + pyruvate <=> (S)-lactate + NAD(+) | intracellular | 1.1.1.27 | MT7199_0712 or MT7199_1898 | -
ATP:D-fructose-6-phosphate 1-phosphotransferase | H(+) + D-fructofuranose 1,6-bisphosphate(4-) + ADP <=> ATP + beta-D-fructofuranose 6-phosphate(2-) | intracellular | 2.7.1.11 | MT7199_2061 or MT7199_3047 or MT7199_1126 | -
D-Fructose-1,6-bisphosphate 1-phosphohydrolase | H2O + D-fructofuranose 1,6-bisphosphate(4-) <=> beta-D-fructofuranose 6-phosphate(2-) + phosphate | intracellular | 3.1.3.11 | MT7199_1126 or MT7199_2061 or MT7199_3047 | -
alpha-D-Glucose 6-phosphate ketol-isomerase | beta-D-fructofuranose 6-phosphate(2-) <=> alpha-D-glucose 6-phosphate(2-) | intracellular | 5.3.1.9 | MT7199_0965 | -
alpha-D-Glucose 1-phosphate 1,6-phosphomutase | alpha-D-glucose 6-phosphate(2-) <=> alpha-D-glucose 1-phosphate(2-) | intracellular | 5.4.2.10, 5.4.2.2, 5.4.2.5, 5.4.2.6, 5.4.2.8 | MT7199_3102 | -
alpha-D-Glucose 6-phosphate ketol-isomerase | alpha-D-glucose 6-phosphate(2-) <=> beta-D-glucose 6-phosphate(2-) | intracellular | 5.1.3.15, 5.3.1.9 | MT7199_0965 | -
D-glucose-6-phosphate aldose-ketose-isomerase | beta-D-fructofuranose 6-phosphate(2-) <=> beta-D-glucose 6-phosphate(2-) | intracellular | 5.3.1.9 | MT7199_0965 | -
ATP:beta-D-glucose 6-phosphotransferase | H(+) + beta-D-glucose 6-phosphate(2-) + ADP <=> beta-D-glucose + ATP | intracellular | 2.7.1.1, 2.7.1.2 | MT7199_0668 or MT7199_2734 | -
Polyphosphate:D-glucose 6-phosphotransferase | beta-D-glucose + an oligophosphate <=> an oligophosphate + beta-D-glucose 6-phosphate(2-) | intracellular | 2.7.1.63 | MT7199_2734 or MT7199_0668 | -
Polyphosphate:D-glucose 6-phosphotransferase | an oligophosphate + alpha-D-glucose <=> an oligophosphate + alpha-D-glucose 6-phosphate(2-) | intracellular | 2.7.1.63 | MT7199_2734 or MT7199_0668 | -
ATP:alpha-D-glucose 6-phosphotransferase | H(+) + alpha-D-glucose 6-phosphate(2-) + ADP <=> ATP + alpha-D-glucose | intracellular | 2.7.1.1, 2.7.1.2 | MT7199_0668 or MT7199_2734 | -
alpha-D-Glucose 6-phosphate phosphohydrolase | H2O + alpha-D-glucose 6-phosphate(2-) <=> phosphate + alpha-D-glucose | intracellular | 3.1.3.9 | MT7199_0668 or MT7199_2734 | -
ADP:D-glucose 6-phosphotransferase | H(+) + AMP + alpha-D-glucose 6-phosphate(2-) <=> ADP + alpha-D-glucose | intracellular | 2.7.1.147 | MT7199_0668 or MT7199_2734 | -
ADP:D-glucose 6-phosphotransferase | H(+) + AMP + beta-D-glucose 6-phosphate(2-) <=> beta-D-glucose + ADP | intracellular | 2.7.1.147 | MT7199_0668 or MT7199_2734 | -
ADP:D-fructose-6-phosphate 1-phosphotransferase | H(+) + AMP + D-fructofuranose 1,6-bisphosphate(4-) <=> ADP + beta-D-fructofuranose 6-phosphate(2-) | intracellular | 2.7.1.146 | MT7199_1126 or MT7199_2061 or MT7199_3047 | -
ATP:3-phospho-D-glycerate 1-phosphotransferase | 3-phosphonato-D-glyceroyl phosphate(4-) + ADP <=> 3-phospho-D-glycerate + ATP | intracellular | 2.7.2.3 | MT7199_1468 | -
Acetate:CoA ligase (AMP-forming) | diphosphate(3-) + AMP + acetyl-CoA(4-) <=> CoA + acetate + ATP | intracellular | 6.2.1.1 | MT7199_3730 | -
Acetate:CoA ligase (ADP-forming) | CoA + acetate + ATP <=> acetyl-CoA(4-) + ADP + phosphate | intracellular | 6.2.1.13 | MT7199_3730 | -

Genes: MT7199_0369, MT7199_0782, MT7199_1888, MT7199_3120, MT7199_0862, MT7199_2273, MT7199_2527, MT7199_2528, MT7199_1846, MT7199_3039, MT7199_3040, MT7199_3533, MT7199_3570, MT7199_0471, MT7199_0815, MT7199_2526, MT7199_3345, MT7199_1637, MT7199_2478, MT7199_1047, MT7199_0499, MT7199_2259, MT7199_2451, MT7199_3253, MT7199_3906, MT7199_1467, MT7199_1469, MT7199_2061, MT7199_3047, MT7199_1126, MT7199_0965, MT7199_3102, MT7199_0668, MT7199_2734, MT7199_2245, MT7199_2487, MT7199_2488, MT7199_1468, MT7199_0215, MT7199_3730, MT7199_0712, MT7199_1898